One subsystem of Path2Models BMID000000141187, a genome-scale metabolic model of Synechococcus sp. (strain CC9902): 67 reactions and 81 genes.
The model assigns no subsystems; reactions are grouped by the KEGG pathway of their KEGG reaction, so a group may be only a fragment of its pathway. Arrows are two-way because the pipeline did not curate directions.

reaction | equation | compartment | EC | gene rule | PMID
15,16-dihydrobiliverdin:ferredoxin oxidoreductase | reduced ferredoxin + biliverdin(2-) <-> oxidized ferredoxin + 15,16-dihydrobiliverdin | intracellular | 1.3.7.2 | Syncc9902_1906 | -
(3Z)-phycoerythrobilin:ferredoxin oxidoreductase | reduced ferredoxin + 15,16-dihydrobiliverdin <-> oxidized ferredoxin + (3Z)-Phycoerythrobilin | intracellular | 1.3.7.3 | Syncc9902_1907 | -
(3Z)-phycocyanobilin:ferredoxin oxidoreductase | reduced ferredoxin + biliverdin(2-) <-> oxidized ferredoxin + (3Z)-Phycocyanobilin | intracellular | 1.3.7.5 | Syncc9902_1253 | -
ATP-dependent ferredoxin:protochlorophyllide-a 7,8-oxidoreductase | reduced ferredoxin + 2 ATP + chlorophyllide a <-> oxidized ferredoxin + 2 ADP + 2 phosphate + monovinyl protochlorophyllide a | intracellular | 1.3.7.7 | Syncc9902_1619 or Syncc9902_1620 or Syncc9902_1621 or Syncc9902_1216 or Syncc9902_1623 or Syncc9902_2219 or MetaCyc_GJCI_1635_MONOMER or MetaCyc_GJCI_1636_MONOMER | -
Chlorophyllide-a:NADP+ 7,8-oxidoreductase | H(+) + NADPH + monovinyl protochlorophyllide a <-> NADP(+) + chlorophyllide a | intracellular | 1.3.1.33 | Syncc9902_1216 or Syncc9902_1623 or Syncc9902_2219 or Syncc9902_1619 or Syncc9902_1620 or Syncc9902_1621 or MetaCyc_GJCI_1639_MONOMER | -
chlorophyllide-a:phytyl-diphosphate phytyltransferase | H(+) + diphosphate(3-) + chlorophyll a <-> H(+) + chlorophyllide a + Phytyl diphosphate | intracellular | 2.5.1.62, 3.1.1.14 | Syncc9902_1573 | -
chlorophyll chlorophyllidohydrolase | H2O + chlorophyll a <-> H(+) + phytol + chlorophyllide a | intracellular | 3.1.1.14 | Syncc9902_1573 | -
chlorophyll chlorophyllidohydrolase | H(+) + phytol + chlorophyllide b <-> chlorophyll b + H2O | intracellular | 3.1.1.14 | Syncc9902_1573 | -
chlorophyllide-b:phytyl-diphosphate phytyltransferase | H(+) + chlorophyll b + diphosphate(3-) <-> H(+) + Phytyl diphosphate + chlorophyllide b | intracellular | 2.5.1.-, 2.5.1.62 | Syncc9902_1573 | -
magnesium-protoporphyrin-IX 13-monomethyl ester,NADPH:oxygen oxidoreductase (hydroxylating) | 2 H2O + NADP(+) + divinyl protochlorophyllide a <-> H(+) + dioxygen + NADPH + 131-oxo-magnesium-protoporphyrin IX 13-monomethyl ester | intracellular | 1.14.13.81 | Syncc9902_1165 or MetaCyc_GJCI_1177_MONOMER | -
magnesium-protoporphyrin-IX 13-monomethyl ester,NADPH:oxygen oxidoreductase (hydroxylating) | 2 H2O + NADP(+) + 131-oxo-magnesium-protoporphyrin IX 13-monomethyl ester <-> H(+) + dioxygen + NADPH + 131-hydroxy-magnesium-protoporphyrin IX 13-monomethyl ester | intracellular | 1.14.13.81 | Syncc9902_1165 or MetaCyc_GJCI_1177_MONOMER | -
magnesium-protoporphyrin-IX 13-monomethyl ester,NADPH:oxygen oxidoreductase (hydroxylating) | H2O + NADP(+) + 131-hydroxy-magnesium-protoporphyrin IX 13-monomethyl ester <-> H(+) + dioxygen + NADPH + magnesium-protoporphyrin IX 13-monomethyl ester | intracellular | 1.14.13.81 | Syncc9902_1165 or MetaCyc_GJCI_1177_MONOMER | -
S-adenosyl-L-methionine:magnesium-protoporphyrin-IX O-methyltransferase | S-adenosyl-L-homocysteine + magnesium-protoporphyrin IX 13-monomethyl ester <-> S-adenosyl-L-methionine + Mg-protoporphyrin | intracellular | 2.1.1.11 | Syncc9902_2105 or MetaCyc_GJCI_2141_MONOMER | -
coproporphyrinogen-III:S-adenosyl-L-methionine oxidoreductase(decarboxylating) | 2 CO(2) + 2 5'-deoxyadenosine + protoporphyrinogen(2-) + 2 L-methionine zwitterion <-> 2 S-adenosyl-L-methionine + coproporphyrinogen III(4-) | intracellular | 1.3.99.22 | Syncc9902_1546 or Syncc9902_1926 or MetaCyc_GJCI_1561_MONOMER | -
S-adenosyl-L-methionine:uroporphyrin-III C-methyltransferase | H(+) + 2 S-adenosyl-L-homocysteine + dihydrosirohydrochlorin <-> 2 S-adenosyl-L-methionine + uroporphyrinogen III(8-) | intracellular | 2.1.1.107 | Syncc9902_2282 | -
S-adenosyl-L-methionine:cobalt-factor-II C20-methyltransferase | H(+) + S-adenosyl-L-homocysteine + cobalt-factor III <-> S-adenosyl-L-methionine + cobalt-sirohydrochlorin | intracellular | 2.1.1.151 | Syncc9902_0650 | -
R05809 | S-adenosyl-L-homocysteine + cobalt-precorrin 4 <-> S-adenosyl-L-methionine + cobalt-precorrin 3 | intracellular | 2.1.1.131 | Syncc9902_1997 | -
cobalt-precorrin-4 methyltransferase | H(+) + S-adenosyl-L-homocysteine + cobalt-precorrin 5 <-> S-adenosyl-L-methionine + cobalt-precorrin 4 | intracellular | 2.1.1.133 | Syncc9902_1737 | -
S-adenosyl-L-methionine:precorrin-4 C20-methyltransferase | H(+) + precorrin-3A(7-) + S-adenosyl-L-homocysteine <-> S-adenosyl-L-methionine + dihydrosirohydrochlorin | intracellular | 2.1.1.130 | Syncc9902_0650 | -
S-adenosyl-L-methionine:precorrin-3B C17-methyltransferase | 2 H(+) + precorrin-4(8-) + S-adenosyl-L-homocysteine <-> precorrin-3B(7-) + S-adenosyl-L-methionine | intracellular | 2.1.1.131 | Syncc9902_1997 | -
S-adenosyl-L-methionine:precorrin-4 C11 methyltransferase | H(+) + precorrin-5(8-) + S-adenosyl-L-homocysteine <-> precorrin-4(8-) + S-adenosyl-L-methionine | intracellular | 2.1.1.133 | Syncc9902_1737 or MetaCyc_GJCI_1754_MONOMER | -
S-Adenosyl-L-methionine:1-precorrin-6Y C5,15-methyltransferase (C-12-decarboxylating) | 2 H(+) + CO(2) + precorrin-8X(7-) + 2 S-adenosyl-L-homocysteine <-> 2 S-adenosyl-L-methionine + precorrin-6B | intracellular | 2.1.1.132 | Syncc9902_1492 or MetaCyc_GJCI_1504_MONOMER | -
S-adenosyl-L-methionine:cobalt-precorrin-5B (C1)-methyltransferase | 2 H(+) + S-adenosyl-L-homocysteine + cobalt-precorrin-6A <-> S-adenosyl-L-methionine + Cobalt-precorrin 5B | intracellular | 2.1.1.195 | Syncc9902_0041 | -
cobalt-precorrin 5A acylhydrolase | H(+) + acetaldehyde + Cobalt-precorrin 5B <-> 2 H(+) + H2O + cobalt-precorrin 5 | intracellular | 3.7.1.12 | Syncc9902_1997 | -
precorrin-6Y:NADP+ oxidoreductase | H(+) + H(+) + precorrin-6A + NADPH <-> NADP(+) + precorrin-6B | intracellular | 1.3.1.54 | Syncc9902_1670 | -
chlorophyllide-a:NADP+ 7,8-oxidoreductase | H(+) + NADPH + divinyl protochlorophyllide a <-> Divinyl chlorophyllide a + NADP(+) | intracellular | 1.3.1.33 | Syncc9902_1216 or Syncc9902_1623 or Syncc9902_2219 or MetaCyc_GJCI_1639_MONOMER | -
L-glutamate-semialdehyde: NADP+ oxidoreductase(L-glutamyl-tRNA(Glu)-forming) | H(+) + NADPH + L-glutamyl-tRNA(Glu) <-> (S)-4-amino-5-oxopentanoic acid zwitterion + NADP(+) + tRNA(Glu) | intracellular | 1.2.1.70 | Syncc9902_1228 or MetaCyc_GJCI_1241_MONOMER | -
(S)-4-Amino-5-oxopentanoate 4,5-aminomutase | 5-aminolevulinate <-> (S)-4-amino-5-oxopentanoic acid zwitterion | intracellular | 5.4.3.8 | Syncc9902_0092 or Syncc9902_1701 or MetaCyc_GJCI_1717_MONOMER | -
R05812 | H(+) + cobalt-precorrin-6A + NADPH <-> NADP(+) + cobalt-dihydro-precorrin 6 | intracellular | 1.3.1.54 | Syncc9902_1670 | -
R09058 | 3 H(+) + H(+) + Geranylgeranyl diphosphate + 3 NADPH + Bacteriochlorophyllide a <-> diphosphate(3-) + bacteriochlorophyll a + 3 NADP(+) | intracellular | - | Syncc9902_1573 or Syncc9902_1239 | -
R09057 | 3 H(+) + Bacteriochlorophyllide b + Geranylgeranyl diphosphate + 3 NADPH <-> diphosphate(3-) + 3 NADP(+) + Bacterio-chlorophyll b | intracellular | - | Syncc9902_1573 or Syncc9902_1239 | -
chlorophyllide-a:NADP+ oxidoreductase | H(+) + NADPH + divinyl protochlorophyllide a <-> NADP(+) + monovinyl protochlorophyllide a | intracellular | 1.3.1.33, 1.3.1.75 | MetaCyc_GJCI_1388_MONOMER | -
protoheme IX farnesyltransferase | H2O + heme b + Farnesyl diphosphate <-> diphosphate(3-) + ferroheme o | intracellular | 2.5.1.- | Syncc9902_1752 or MetaCyc_GJCI_1770_MONOMER | -
R07412 | ferroheme o <-> heme a | intracellular | - | Syncc9902_1753 | -
L-glutamate:tRNA(Glu) ligase (AMP-forming) | ATP + L-glutamate + tRNA(Glu) <-> diphosphate(3-) + AMP + L-glutamyl-tRNA(Glu) | intracellular | 6.1.1.17, 6.1.1.24 | Syncc9902_0580 or Syncc9902_1719 or MetaCyc_GJCI_1737_MONOMER | -
R05222 | H(+) + GTP + adenosylcobinamide phosphate(1-) <-> diphosphate(3-) + adenosylcobinamide-GDP | intracellular | 2.7.7.62 | Syncc9902_1146 or MetaCyc_GJCI_1157_MONOMER | -
R05223 | H(+) + GMP(3-) + adenosylcobalamin <-> adenosylcobinamide-GDP + alpha-ribazole | intracellular | 2.7.8.26 | Syncc9902_0268 or MetaCyc_GJCI_270_MONOMER | -
R04594 | alpha-ribazole + phosphate <-> alpha-ribazole 5'-phosphate(2-) + H2O | intracellular | 3.1.3.73 | MetaCyc_GJCI_1673_MONOMER | -
Nicotinate-nucleotide:dimethylbenzimidazole phospho-D-ribosyltransferase | H(+) + alpha-ribazole 5'-phosphate(2-) + nicotinate <-> 5,6-dimethylbenzimidazole + nicotinate beta-D-ribonucleotide | intracellular | 2.4.2.21 | - | -
Uroporphyrinogen-III carboxy-lyase | 4 H(+) + uroporphyrinogen III(8-) <-> 4 CO(2) + coproporphyrinogen III(4-) | intracellular | 4.1.1.37 | Syncc9902_0918 or MetaCyc_GJCI_930_MONOMER | -
Coproporphyrinogen:oxygen oxidoreductase(decarboxylating) | 2 H(+) + dioxygen + coproporphyrinogen III(4-) <-> 2 CO(2) + 2 H2O + protoporphyrinogen(2-) | intracellular | 1.3.3.3 | Syncc9902_1926 or Syncc9902_1546 or MetaCyc_GJCI_1955_MONOMER | -
Uroporphyrinogen I carboxy-lyase | 4 H(+) + uroporphyrinogen I <-> 4 CO(2) + coproporphyrinogen I | intracellular | 4.1.1.37 | Syncc9902_0918 or MetaCyc_GJCI_930_MONOMER | -
L-threonine-O-3-phosphate carboxy-lyase | H(+) + O-phosphonato-L-threonine(2-) <-> CO(2) + (R)-1-ammoniopropan-2-yl phosphate(1-) | intracellular | 4.1.1.81 | MetaCyc_GJCI_2183_MONOMER | -
adenosylcobyric acid:(R)-1-aminopropan-2-yl phosphate ligase | H(+) + ADP + adenosylcobinamide phosphate(1-) + phosphate <-> (R)-1-ammoniopropan-2-yl phosphate(1-) + ATP + adenosylcobyrate | intracellular | 6.3.1.10 | Syncc9902_1551 or MetaCyc_GJCI_1566_MONOMER | -
R05225 | 4 H(+) + 4 ADP + adenosylcobyrate + 4 L-glutamate + 4 phosphate <-> adenosylcob(III)yrinate a,c-diamide + 4 H2O + 4 ATP + 4 L-glutamine zwitterion | intracellular | 6.3.5.10 | Syncc9902_1596 or MetaCyc_GJCI_1612_MONOMER | -
ATP:cob(I)yrinic acid-a,c-diamide Cobeta-adenosyltransferase | H(+) + ATP + Cob(I)yrinate a,c diamide <-> adenosylcob(III)yrinate a,c-diamide + triphosphate(4-) | intracellular | 2.5.1.17 | Syncc9902_1646 or Syncc9902_1938 or Syncc9902_2073 | -
ATP:cobinamide Cobeta-adenosyltransferase | H(+) + cob(I)inamide + ATP <-> triphosphate(4-) + adenosylcobinamide | intracellular | 2.5.1.17 | Syncc9902_1646 or Syncc9902_1938 or Syncc9902_2073 or MetaCyc_GJCI_2108_MONOMER or MetaCyc_GJCI_1662_MONOMER | -
R05221 | H(+) + ADP + adenosylcobinamide phosphate(1-) <-> ATP + adenosylcobinamide | intracellular | 2.7.1.156 | Syncc9902_1146 or MetaCyc_GJCI_1157_MONOMER | -
R06558 | H(+) + GTP + adenosylcobinamide <-> H(+) + GDP(2-) + adenosylcobinamide phosphate(1-) | intracellular | 2.7.1.156 | Syncc9902_1146 | -
adenosylcobyric acid:(R)-1-aminopropan-2-ol ligase (ADP-forming) | H(+) + adenosylcobinamide + ADP + phosphate <-> (2R)-2-hydroxypropylammonium + ATP + adenosylcobyrate | intracellular | 6.3.1.10 | Syncc9902_1551 | -
adenosylcobinamide amidohydrolase | H2O + adenosylcobinamide <-> (2R)-2-hydroxypropylammonium + adenosylcobyrate | intracellular | 3.5.1.90 | Syncc9902_1551 | -
ATP:cob(I)alamin Co-beta-adenosyltransferase | H(+) + ATP + cob(I)alamin <-> triphosphate(4-) + adenosylcobalamin | intracellular | 2.5.1.17 | MetaCyc_GJCI_2108_MONOMER or MetaCyc_GJCI_1662_MONOMER | -
R05224 | 2 H2O + 2 ATP + 2 L-glutamine zwitterion + hydrogenobyrinate <-> 2 H(+) + 2 ADP + 2 L-glutamate + 2 phosphate + hydrogenobyrinate a,c-diamide | intracellular | 6.3.5.9 | Syncc9902_0746 or MetaCyc_GJCI_757_MONOMER | -
cobyrinate:L-glutamine amido-ligase (ADP-forming) | 2 H(+) + 2 ADP + 2 L-glutamate + 2 phosphate + cob(II)yrinic acid a,c diamide(4-) <-> cob(II)yrinate(6-) + 2 H2O + 2 ATP + 2 L-glutamine zwitterion | intracellular | 6.3.5.11 | Syncc9902_0746 | -
R05814 | cob(II)yrinate(6-) <-> cobalt-precorrin-8X | intracellular | 5.4.1.2 | Syncc9902_0073 | -
hydrogenobyrinic-acid-a,c-diamide:cobalt cobalt-ligase (ADP-forming) | H2O + ATP + Co(2+) + hydrogenobyrinate a,c-diamide <-> 3 H(+) + ADP + phosphate + cob(II)yrinic acid a,c diamide(4-) | intracellular | 6.6.1.2 | Syncc9902_1121 or MetaCyc_GJCI_1132_MONOMER | -
protoporphyrinogen-IX:oxygen oxidoreductase | 3 hydrogen peroxide + Protoporphyrin <-> protoporphyrinogen(2-) + 3 dioxygen | intracellular | 1.3.3.4 | MetaCyc_GJCI_1129_MONOMER | -
Hemoglobin:oxygen oxidoreductase (alpha-methylene-oxydizing, hydroxylating) | Fe(3+) + 3 H2O + carbon monoxide(1+) + biliverdin(2-) + FAD + globin <-> FADH2 + 3 dioxygen + hemoglobin | intracellular | 1.14.99.3 | Syncc9902_0196 | -
Hydroxymethylbilane hydro-lyase(cyclizing) | H2O + uroporphyrinogen III(8-) <-> preuroporphyrinogen(8-) | intracellular | 4.2.1.75 | Syncc9902_0338 | -
porphobilinogen:(4-[2-carboxyethyl]-3-[carboxymethyl]pyrrol-2-yl)methyltransferase (hydrolysing) | H2O + 4 porphobilinogen(1-) <-> 4 NH4(+) + preuroporphyrinogen(8-) | intracellular | 2.5.1.61, 4.2.1.24, 4.3.1.8 | Syncc9902_1680 | -
Magnesium-protoporphyrin IX chelatase | H2O + ATP + Mg(2+) + Protoporphyrin <-> 3 H(+) + ADP + phosphate + Mg-protoporphyrin | intracellular | 6.6.1.1 | Syncc9902_0236 or Syncc9902_0713 or Syncc9902_0827 or MetaCyc_GJCI_420_MONOMER or MetaCyc_GJCI_239_MONOMER or MetaCyc_GJCI_723_MONOMER or MetaCyc_GJCI_837_MONOMER | -
R06268 | H2O + an oxidized electron acceptor + magnesium-protoporphyrin IX 13-monomethyl ester <-> AH2 + 131-hydroxy-magnesium-protoporphyrin IX 13-monomethyl ester | intracellular | - | Syncc9902_1165 | -
R06269 | AH2 + 131-oxo-magnesium-protoporphyrin IX 13-monomethyl ester <-> an oxidized electron acceptor + 131-hydroxy-magnesium-protoporphyrin IX 13-monomethyl ester | intracellular | - | Syncc9902_1165 | -
R06270 | AH2 + divinyl protochlorophyllide a <-> an oxidized electron acceptor + 131-oxo-magnesium-protoporphyrin IX 13-monomethyl ester | intracellular | - | Syncc9902_1165 | -
protoheme ferro-lyase (protoporphyrin-forming) | 2 H(+) + heme b <-> Fe(2+) + Protoporphyrin | intracellular | 4.99.1.1 | Syncc9902_1643 or MetaCyc_GJCI_1659_MONOMER | -
5-aminolevulinate hydro-lyase (adding 5-aminolevulinate and cyclizing; porphobilinogen-forming) | H(+) + 2 H2O + porphobilinogen(1-) <-> 2 5-aminolevulinate | intracellular | 4.2.1.24 | Syncc9902_1828 or MetaCyc_GJCI_1847_MONOMER | -
Precorrin 8X 11,12-methylmutase | H(+) + precorrin-8X(7-) <-> hydrogenobyrinate | intracellular | 5.4.1.2 | Syncc9902_0073 or MetaCyc_GJCI_74_MONOMER | -

Genes: Syncc9902_1546, Syncc9902_1926, MetaCyc_GJCI_1561_MONOMER, Syncc9902_1165, MetaCyc_GJCI_1177_MONOMER, MetaCyc_GJCI_1955_MONOMER, Syncc9902_1907, Syncc9902_1906, Syncc9902_1573, Syncc9902_1253, Syncc9902_1619, Syncc9902_1620, Syncc9902_1621, Syncc9902_1216, Syncc9902_1623, Syncc9902_2219, MetaCyc_GJCI_1635_MONOMER, MetaCyc_GJCI_1636_MONOMER, MetaCyc_GJCI_1639_MONOMER, Syncc9902_1752, MetaCyc_GJCI_1770_MONOMER, Syncc9902_1643, MetaCyc_GJCI_1659_MONOMER, Syncc9902_2105, MetaCyc_GJCI_2141_MONOMER, Syncc9902_0236, Syncc9902_0713, Syncc9902_0827, MetaCyc_GJCI_420_MONOMER, MetaCyc_GJCI_239_MONOMER, MetaCyc_GJCI_723_MONOMER, MetaCyc_GJCI_837_MONOMER, Syncc9902_0918, MetaCyc_GJCI_930_MONOMER, Syncc9902_0338, Syncc9902_2282, Syncc9902_1680, Syncc9902_1828, MetaCyc_GJCI_1847_MONOMER, Syncc9902_0092, Syncc9902_1701, MetaCyc_GJCI_1717_MONOMER, Syncc9902_1228, MetaCyc_GJCI_1241_MONOMER, Syncc9902_0580, Syncc9902_1719, MetaCyc_GJCI_1737_MONOMER, Syncc9902_0650, Syncc9902_1997, Syncc9902_1737, Syncc9902_1670, MetaCyc_GJCI_1754_MONOMER, Syncc9902_0073, MetaCyc_GJCI_74_MONOMER, Syncc9902_0746, MetaCyc_GJCI_757_MONOMER, Syncc9902_1121, MetaCyc_GJCI_1132_MONOMER, Syncc9902_1646, Syncc9902_1938, Syncc9902_2073, Syncc9902_1596, MetaCyc_GJCI_1612_MONOMER, MetaCyc_GJCI_2108_MONOMER, MetaCyc_GJCI_1662_MONOMER, Syncc9902_1146, MetaCyc_GJCI_1157_MONOMER, Syncc9902_0268, MetaCyc_GJCI_270_MONOMER, Syncc9902_1753, Syncc9902_1551, MetaCyc_GJCI_1566_MONOMER, Syncc9902_1492, MetaCyc_GJCI_1504_MONOMER, Syncc9902_0041, Syncc9902_0196, Syncc9902_1239, MetaCyc_GJCI_1388_MONOMER, MetaCyc_GJCI_1129_MONOMER, MetaCyc_GJCI_2183_MONOMER, MetaCyc_GJCI_1673_MONOMER

Subsystem: Porphyrin and chlorophyll metabolism